Cardiolipin Biosynthesis CL(20:2(11Z,14Z)/20:4(5Z,8Z,11Z,14Z)/20:2(11Z,14Z)/16:0) (SMP0250205, PW251972)

Organism: Homo sapiens
Category: Metabolite Pathway / Metabolic

Description:
Cardiolipin (CL) is an important component of the inner mitochondrial membrane where it constitutes about 20% of the total lipid composition. It is essential for the optimal function of numerous enzymes that are involved in mitochondrial energy metabolism (Wikipedia). Cardiolipin biosynthesis occurs mainly in the mitochondria, but there also exists an alternative synthesis route for CDP-diacylglycerol that takes place in the endoplasmic reticulum. This second route may supplement this pathway. All membrane-localized enzymes are coloured dark green in the image. First, dihydroxyacetone phosphate (or glycerone phosphate) from glycolysis is used by the cytosolic enzyme glycerol-3-phosphate dehydrogenase [NAD(+)] to synthesize sn-glycerol 3-phosphate. Second, the mitochondrial outer membrane enzyme glycerol-3-phosphate acyltransferase esterifies an acyl-group to the sn-1 position of sn-glycerol 3-phosphate to form 1-acyl-sn-glycerol 3-phosphate (lysophosphatidic acid or LPA). Third, the enzyme 1-acyl-sn-glycerol-3-phosphate acyltransferase converts LPA into phosphatidic acid (PA or 1,2-diacyl-sn-glycerol 3-phosphate) by esterifying an acyl-group to the sn-2 position of the glycerol backbone. PA is then transferred to the inner mitochondrial membrane to continue cardiolipin synthesis. Fourth, magnesium-dependent phosphatidate cytidylyltransferase catalyzes the conversion of PA into CDP-diacylglycerol. Fifth, CDP-diacylglycerol--glycerol-3-phosphate 3-phosphatidyltransferase synthesizes phosphatidylglycerophosphate (PGP). Sixth, phosphatidylglycerophosphatase and protein-tyrosine phosphatase dephosphorylates PGP to form phosphatidylglycerol (PG). Last, cardiolipin synthase catalyzes the synthesis of cardiolipin by transferring a phosphatidyl group from a second CDP-diacylglycerol to PG. It requires a divalent metal cation cofactor.

Proteins:
Glycerol-3-phosphate dehydrogenase [NAD(+)], cytoplasmic (GPD1, P21695); 1-Acyl-sn-glycerol-3-phosphate acyltransferase epsilon (AGPAT5, Q9NUQ2); Phosphatidate cytidylyltransferase 2 (CDS2, O95674); CDP-diacylglycerol--glycerol-3-phosphate 3-phosphatidyltransferase, mitochondrial (PGS1, Q32NB8); Phosphatidylglycerophosphatase and protein-tyrosine phosphatase 1 (PTPMT1, Q8WUK0); Cardiolipin synthase (CRLS1, Q9UJA2); Glycerol-3-phosphate acyltransferase

Genes in the diagram:
GPAM

Metabolites:
Arachidonyl-CoA; Coenzyme A; Cytidine monophosphate; Cytidine triphosphate; Dihydroxyacetone phosphate; Eicosadienoyl-CoA; Glycerol 3-phosphate; Hydrogen Ion; LysoPA(20:2(11Z,14Z)/0:0); NAD; NADH; PA(20:2(11Z,14Z)/20:4(5Z,8Z,11Z,14Z)); PG(16:0/16:0); Phosphate; Pyrophosphate; Water

Reactions among these elements:
1. Dihydroxyacetone phosphate + NADH => Glycerol 3-phosphate + NAD; catalyst: Glycerol-3-phosphate dehydrogenase [NAD(+)], cytoplasmic (GPD1)
2. Eicosadienoyl-CoA + Glycerol 3-phosphate => Coenzyme A + LysoPA(20:2(11Z,14Z)/0:0); catalyst: Glycerol-3-phosphate acyltransferase (GPAM)
3. LysoPA(20:2(11Z,14Z)/0:0) + Arachidonyl-CoA => Coenzyme A + PA(20:2(11Z,14Z)/20:4(5Z,8Z,11Z,14Z)); catalyst: 1-Acyl-sn-glycerol-3-phosphate acyltransferase epsilon

References:
PMID 16678169, PMID 21173190, PMID 22409430, PMID 16460752, PMID 24549054, PMID 7772607, PMID 14702039, PMID 17974005